B_wexlerae (DriesClose/Validation-PaRMMoSaHN): chitin degradation to ethanol
Organism: an organism or community that the file does not name
5 reactions and 3 genes.

1. (S)-malate:NAD+ oxidoreductase (decarboxylating) (rxn00159_c0), EC 1.1.1.38
   NAD + L-Malate -> CO2 + Pyruvate + NADH  (cytosol)
   Genes: KMAKEL_03275

2. oxaloacetate carboxy-lyase (pyruvate-forming) (rxn00162_c0), EC 4.1.1.112, 4.1.1.3, 7.2.4.2
   H+ + Oxaloacetate -> CO2 + Pyruvate  (cytosol)
   Genes: (KMAKEL_21525 and KMAKEL_21530) or KMAKEL_03275

3. Acetate:CoA ligase (AMP-forming) (rxn00175_c0), EC 6.2.1.1
   ATP + CoA + Acetate -> PPi + H+ + AMP + Acetyl-CoA  (cytosol)

4. ATP:acetate adenylyltransferase (rxn00226_c0), EC 6.2.1.1
   ATP + Acetate -> PPi + Acetyl adenylate  (cytosol)

5. acetyl adenylate:CoA acetyltransferase (rxn00176_c0), EC 6.2.1.1
   CoA + Acetyl adenylate -> H+ + AMP + Acetyl-CoA  (cytosol)

Genes: KMAKEL_03275, KMAKEL_21525, KMAKEL_21530